Butanoate metabolism in Escherichia coli O157 H7 str FRIK2000
Subsystem of AGORA2 Escherichia coli O157 H7 str FRIK2000, a genome-scale metabolic model of Escherichia coli O157 H7 str FRIK2000, version 2.01. It holds 8 reactions and 7 genes.

1. (S)-3-Hydroxybutanoyl-coa[c] 3-epimerase, EC 5.1.2.3
   (S)-3-hydroxybutanoyl-CoA(4-) ⇌ (R)-3-hydroxybutanoyl-CoA(4-)  (cytosol)
   Genes: MBRIFRIK2000_RS0113670 or MBRIFRIK2000_RS0101210
   MetaNetX MNXR6494

2. Acetyl-CoA:acetoacetyl-CoA transferase, reversible, EC 2.8.3.8
   Acetoacetyl-CoA + Acetate ⇌ Acetoacetate + Acetyl-CoA  (cytosol)
   Genes: MBRIFRIK2000_RS0125160 and MBRIFRIK2000_RS0125160
   MetaNetX MNXR340

3. Acetyl-CoA:butyrate-CoA transferase, reversible, EC 2.8.3.8
   Acetate + Butanoyl-CoA ⇌ Acetyl-CoA + Butyrate  (cytosol)
   Genes: MBRIFRIK2000_RS0125160 and MBRIFRIK2000_RS0125160
   MetaNetX MNXR980

4. glutaryl-CoA dehydrogenase, EC 1.3.8.6
   FAD + glutaryl-CoA(5-) + H+ → crotonoyl-CoA(4-) + CO2 + FADH2  (cytosol)
   MetaNetX MNXR83034

5. acyl-CoA dehydrogenase (butanoyl-CoA), EC 1.3.8.1
   crotonoyl-CoA(4-) + H+ + NADH ⇌ Butanoyl-CoA + NAD+  (cytosol)
   Genes: MBRIFRIK2000_RS0103845
   MetaNetX MNXR410

6. malate decarboxylating oxidoreductase (decarboxylating), EC 1.1.1.83
   D-Malate + NAD+ → CO2 + NADH + Pyruvate  (cytosol)
   Genes: MBRIFRIK2000_RS0124385 and MBRIFRIK2000_RS0124385
   MetaNetX MNXR3382

7. succinate-semialdehyde dehydrogenase (NAD), reversible, EC 1.2.1.16, 1.2.1.24
   H2O + NAD+ + Succinic semialdehyde ⇌ 2 H+ + NADH + Succinate  (cytosol)
   Genes: MBRIFRIK2000_RS0107915
   MetaNetX MNXR4909

8. succinate-semialdehyde dehydrogenase (NADP), reversible, EC 1.2.1.16
   H2O + NADP+ + Succinic semialdehyde ⇌ 2 H+ + NADPH + Succinate  (cytosol)
   Genes: MBRIFRIK2000_RS0115390
   MetaNetX MNXR4910